unknown_taxon_SEED_model (freiburgermsu/CommScores): Reactions with no subsystem (part 4 of 4)
Organism: an organism or community that the file does not name
386 reactions and 539 genes.

reaction | equation | compartment | EC | gene rule | PMID
3-hydroxyacyl-[acyl-carrier-protein] dehydratase (n-C18:0) | R-3-Hydroxyoctadecanoyl-acyl-carrierprotein- <-> H2O + trans-octadec-2-enoyl-[acyl-carrier protein] | cytosol | 4.2.1.61 | PK_S18_assembly.RAST.CDS.2520 or PK_S18_assembly.RAST.CDS.2520_mRNA | -
enoyl-[acyl-carrier-protein] reductase (NADH) (n-C18:0) | NADH + H+ + trans-octadec-2-enoyl-[acyl-carrier protein] <-> NAD + Octadecanoyl-ACP | cytosol | 1.3.1.9 | PK_S18_assembly.RAST.CDS.4712 or PK_S18_assembly.RAST.CDS.4712_mRNA | -
3-Oxooctodecanoyl-ACP:malonyl-[acyl-carrier-protein] C-acyltransferase (decarboxylating) | hexadecanoyl-acp + Malonyl-acyl-carrierprotein- -> CO2 + ACP + 3-Oxooctodecanoyl-ACP | cytosol | 2.3.1.0 | (PK_S18_assembly.RAST.CDS.4112 or PK_S18_assembly.RAST.CDS.4112_mRNA) or (PK_S18_assembly.RAST.CDS.3452 or PK_S18_assembly.RAST.CDS.3452_mRNA or PK_S18_assembly.RAST.CDS.6098 or PK_S18_assembly.RAST.CDS.6098_mRNA) or PK_S18_assembly.RAST.CDS.106 or PK_S18_assembly.RAST.CDS.121 | -
3-Hydroxyoctodecanoyl-ACP:NADP+ oxidoreductase | NADPH + H+ + 3-Oxooctodecanoyl-ACP <-> NADP + 3-Hydroxyoctodecanoyl-ACP | cytosol | 1.1.1.0 | (PK_S18_assembly.RAST.CDS.1329 or PK_S18_assembly.RAST.CDS.1329_mRNA) or PK_S18_assembly.RAST.CDS.6096 | -
trans-Octodec-2-enoyl-ACP hydro-lyase | 3-Hydroxyoctodecanoyl-ACP <-> H2O + trans-Octodec-2-enoyl-ACP | cytosol | 4.2.1.0 | PK_S18_assembly.RAST.CDS.2520 or PK_S18_assembly.RAST.CDS.2520_mRNA | -
trans-Octodec-2-enoyl-ACP:NAD+ oxidoreductase (A-specific) | NADH + H+ + trans-Octodec-2-enoyl-ACP -> NAD + Octodecanoyl-ACP | cytosol | 1.3.1.0 | PK_S18_assembly.RAST.CDS.4712 or PK_S18_assembly.RAST.CDS.4712_mRNA | -
stearyl-ACP:[acyl-carrier-protein] transferase | CoA + H+ + Octodecanoyl-ACP -> strcoa + ACP | cytosol | 2.3.1.3 | unknown gene | -
isopentadecanoyl-lipoteichoic acid synthesis (n=24), linked, N-acetylglucosamine substituted | 24 UDP-N-acetylglucosamine + Isopentadecanoyllipoteichoic acid (n=24), linked, unsubstituted <-> 24 UDP + Isopentadecanoyllipoteichoic acid (n=24), linked, N-acetyl-D-glucosamine | cytosol | 2.7.8.- | PK_S18_assembly.RAST.CDS.3448 or PK_S18_assembly.RAST.CDS.3448_mRNA | -
nitric oxide, NAD(P)H2:oxygen oxidoreductase | NADH + 2 O2 + 2 NO -> NAD + H+ + 2 Nitrate | cytosol | 1.14.12.17 | PK_S18_assembly.RAST.CDS.2344 | -
anteisopentadecanoyl-Diacylglycerol kinase | ATP + 1,2-Dianteisopentadecanoyl-sn-glycerol <-> ADP + 1,2-dianteisopentadecanoyl-sn-glycerol 3-phosphate | cytosol | 2.7.1.107 | PK_S18_assembly.RAST.CDS.2554 or PK_S18_assembly.RAST.CDS.2554_mRNA | -
anteisopentadecanoyl-phosphatidate cytidylyltransferase | CTP + 1,2-dianteisopentadecanoyl-sn-glycerol 3-phosphate -> PPi + H+ + CDP-1,2-dianteisopentadecanoylglycerol | cytosol | 2.7.7.41 | PK_S18_assembly.RAST.CDS.2514 or PK_S18_assembly.RAST.CDS.2514_mRNA or PK_S18_assembly.RAST.CDS.3594 or PK_S18_assembly.RAST.CDS.3594_mRNA | -
FMN-dependent monooxygenase (taurine) | O2 + Taurine + FMNH2 -> H2O + FMN + H+ + Sulfite + Aminoacetaldehyde | cytosol | 1.14.14.5 | PK_S18_assembly.RAST.CDS.4569 or PK_S18_assembly.RAST.CDS.4569_mRNA | -
aldehyde dehydrogenase (aminoacetaldehyde, NAD) | H2O + NAD + Aminoacetaldehyde -> NADH + Glycine + 2 H+ | cytosol | - | PK_S18_assembly.RAST.CDS.1057 or PK_S18_assembly.RAST.CDS.1057_mRNA or PK_S18_assembly.RAST.CDS.1988 or PK_S18_assembly.RAST.CDS.1988_mRNA or PK_S18_assembly.RAST.CDS.3600 or PK_S18_assembly.RAST.CDS.3600_mRNA or PK_S18_assembly.RAST.CDS.5091 or PK_S18_assembly.RAST.CDS.5091_mRNA or PK_S18_assembly.RAST.CDS.5461 or PK_S18_assembly.RAST.CDS.5461_mRNA or PK_S18_assembly.RAST.CDS.5465 or PK_S18_assembly.RAST.CDS.5465_mRNA or PK_S18_assembly.RAST.CDS.5549 or PK_S18_assembly.RAST.CDS.5549_mRNA or PK_S18_assembly.RAST.CDS.6205 or PK_S18_assembly.RAST.CDS.6205_mRNA or PK_S18_assembly.RAST.CDS.722 or PK_S18_assembly.RAST.CDS.893 or PK_S18_assembly.RAST.CDS.893_mRNA | -
9-methyl-3-oxo-decanoyl-ACP:NADP+ oxidoreductase | NADPH + H+ + 9-methyl-3-oxo-decanoyl-ACP <-> NADP + 9-methyl-3-hydroxy-decanoyl-ACP | cytosol | 1.1.1.0 | PK_S18_assembly.RAST.CDS.1329 or PK_S18_assembly.RAST.CDS.1329_mRNA | -
9-methyl-3-hydroxy-decanoyl-ACP hydro-lyase | 9-methyl-3-hydroxy-decanoyl-ACP <-> H2O + 9-methyl-trans-dec-2-enoyl-ACP | cytosol | 4.2.1.0 | PK_S18_assembly.RAST.CDS.4113 | -
9-methyl-trans-dec-2-enoyl-ACP:NAD+ oxidoreductase (A-specific) | NADH + H+ + 9-methyl-trans-dec-2-enoyl-ACP -> NAD + 9-methyl-decanoyl-ACP | cytosol | 1.3.1.0 | PK_S18_assembly.RAST.CDS.4712 or PK_S18_assembly.RAST.CDS.4712_mRNA | -
D mannose 6 phosphate aldose ketose isomerase | D-mannose-6-phosphate <-> D-fructose-6-phosphate | cytosol | 5.3.1.8 | PK_S18_assembly.RAST.CDS.256 or PK_S18_assembly.RAST.CDS.256_mRNA or PK_S18_assembly.RAST.CDS.2736 or PK_S18_assembly.RAST.CDS.3086 or PK_S18_assembly.RAST.CDS.5524 or PK_S18_assembly.RAST.CDS.5524_mRNA or PK_S18_assembly.RAST.CDS.5627 or PK_S18_assembly.RAST.CDS.6304 or PK_S18_assembly.RAST.CDS.6304_mRNA | -
D glucose 6 phosphate aldose ketose isomerase | D-glucose-6-phosphate <-> D-fructose-6-phosphate | cytosol | 5.3.1.9 | PK_S18_assembly.RAST.CDS.2689 or PK_S18_assembly.RAST.CDS.2689_mRNA | -
DNA synthesis | 0.516638 dATP + 0.516638 dGTP + 0.516638 dCTP + 0.516638 TTP -> DNA + 2.06655 PPi | cytosol | - | (PK_S18_assembly.RAST.CDS.3124 or PK_S18_assembly.RAST.CDS.3124_mRNA) and (PK_S18_assembly.RAST.CDS.5661 or PK_S18_assembly.RAST.CDS.5661_mRNA) and (PK_S18_assembly.RAST.CDS.1854 or PK_S18_assembly.RAST.CDS.1854_mRNA) and (PK_S18_assembly.RAST.CDS.4154 or PK_S18_assembly.RAST.CDS.4154_mRNA) and (PK_S18_assembly.RAST.CDS.929 or PK_S18_assembly.RAST.CDS.929_mRNA) and (PK_S18_assembly.RAST.CDS.5118 or PK_S18_assembly.RAST.CDS.5118_mRNA) and (PK_S18_assembly.RAST.CDS.4722 or PK_S18_assembly.RAST.CDS.4722_mRNA or PK_S18_assembly.RAST.CDS.876 or PK_S18_assembly.RAST.CDS.876_mRNA) and (PK_S18_assembly.RAST.CDS.4604 or PK_S18_assembly.RAST.CDS.4604_mRNA) and (PK_S18_assembly.RAST.CDS.5660 or PK_S18_assembly.RAST.CDS.5660_mRNA) and (PK_S18_assembly.RAST.CDS.3438 or PK_S18_assembly.RAST.CDS.3438_mRNA) and (PK_S18_assembly.RAST.CDS.6102 or PK_S18_assembly.RAST.CDS.6102_mRNA) and (PK_S18_assembly.RAST.CDS.1853 or PK_S18_assembly.RAST.CDS.1853_mRNA) and (PK_S18_assembly.RAST.CDS.70 or PK_S18_assembly.RAST.CDS.70_mRNA) and (PK_S18_assembly.RAST.CDS.1851 or PK_S18_assembly.RAST.CDS.1851_mRNA) and (PK_S18_assembly.RAST.CDS.4505 or PK_S18_assembly.RAST.CDS.4505_mRNA) and (PK_S18_assembly.RAST.CDS.5015 or PK_S18_assembly.RAST.CDS.5015_mRNA) and (PK_S18_assembly.RAST.CDS.4626 or PK_S18_assembly.RAST.CDS.4626_mRNA) and (PK_S18_assembly.RAST.CDS.2524 or PK_S18_assembly.RAST.CDS.2524_mRNA) | -
Lysophospholipase L2 (2-acylglycerophosphoethanolamine, n-C14:1) | H2O + 2-Acyl-sn-glycero-3-phosphoethanolamine tetradec-7-enoyl -> H+ + Glycerophosphoethanolamine + tetradecenoate | cytosol | 3.1.1.5 | PK_S18_assembly.RAST.CDS.2213 or PK_S18_assembly.RAST.CDS.2213_mRNA or PK_S18_assembly.RAST.CDS.3251 or PK_S18_assembly.RAST.CDS.3827 or PK_S18_assembly.RAST.CDS.3827_mRNA | -
ATP:5-dehydro-2-deoxy-D-gluconate 6-phosphotransferase | ATP + DKH -> ADP + H+ + DKHP | cytosol | - | (PK_S18_assembly.RAST.CDS.4757 or PK_S18_assembly.RAST.CDS.4757_mRNA) or PK_S18_assembly.RAST.CDS.4755 | -
FACOAL140(ISO) | ATP + CoA + fa1 -> PPi + AMP + fa1coa | cytosol | 6.2.1.3 | PK_S18_assembly.RAST.CDS.1508 or PK_S18_assembly.RAST.CDS.1508_mRNA or PK_S18_assembly.RAST.CDS.3252 or PK_S18_assembly.RAST.CDS.3252_mRNA or PK_S18_assembly.RAST.CDS.3253 or PK_S18_assembly.RAST.CDS.3253_mRNA | -
murein D,D-endopeptidase (murein3px4p) (periplasm) | H2O + two disacharide linked murein units, tripeptide crosslinked tetrapeptide (A2pm->D-ala) (middle of chain) <-> two linked disacharide tetrapeptide and tripeptide murein units (uncrosslinked, middle of chain) | cytosol | - | PK_S18_assembly.RAST.CDS.4231 or PK_S18_assembly.RAST.CDS.4231_mRNA | -
beta-glucosidase (methyl-alpha-D-glucoside) | H2O + alpha-Methyl-D-glucoside <-> D-Glucose + Methanol | cytosol | 3.2.1.21 | PK_S18_assembly.RAST.CDS.1474 or PK_S18_assembly.RAST.CDS.1474_mRNA | -
D glucose aldose ketose isomerase | D-Glucose <-> D-Fructose | cytosol | 5.3.1.5 | PK_S18_assembly.RAST.CDS.5889 | -
ATP:D-fructose 6-phosphotransferase | ATP + D-Fructose -> ADP + H+ + D-fructose-6-phosphate | cytosol | 2.7.1.1, 2.7.1.4 | PK_S18_assembly.RAST.CDS.4359 or PK_S18_assembly.RAST.CDS.4359_mRNA | -
beta-glucosidase | H2O + beta-Methylglucoside <-> D-Glucose + Methanol | cytosol | 3.2.1.21 | PK_S18_assembly.RAST.CDS.1474 or PK_S18_assembly.RAST.CDS.1474_mRNA | -
Amylomaltase (maltohexaose) | Maltose + Maltohexaose <-> D-Glucose + Maltoheptaose | cytosol | 2.4.1.25 | PK_S18_assembly.RAST.CDS.3549 or PK_S18_assembly.RAST.CDS.3549_mRNA | -
malonate carboxy lyase biotin independentbiotin dependent | H+ + Malonate -> CO2 + Acetate | cytosol | 4.1.1.88, 4.1.1.89 | (PK_S18_assembly.RAST.CDS.771 or PK_S18_assembly.RAST.CDS.771_mRNA) and (PK_S18_assembly.RAST.CDS.770 or PK_S18_assembly.RAST.CDS.770_mRNA) and (PK_S18_assembly.RAST.CDS.768 or PK_S18_assembly.RAST.CDS.768_mRNA) and (PK_S18_assembly.RAST.CDS.772 or PK_S18_assembly.RAST.CDS.772_mRNA) | -
Glycolate oxidase | Glycolate + Ubiquinone-8 -> Glyoxalate + Ubiquinol-8 | cytosol | - | PK_S18_assembly.RAST.CDS.4532 and PK_S18_assembly.RAST.CDS.4530 and PK_S18_assembly.RAST.CDS.4531 | -
FMNH2-dependent monooxygenase (ethanesulfonate) | O2 + FMNH2 + ethanesulfonate -> H2O + FMN + H+ + Acetaldehyde + Sulfite | cytosol | - | PK_S18_assembly.RAST.CDS.4569 or PK_S18_assembly.RAST.CDS.4569_mRNA | -
nitric oxide, NADPH2:oxygen oxidoreductase | NADPH + 2 O2 + 2 NO -> NADP + H+ + 2 Nitrate | cytosol | 1.14.12.17 | PK_S18_assembly.RAST.CDS.2344 | -
4-methyl-trans-pent-2-enoyl-ACP:NAD+ oxidoreductase (A-specific) | NADH + H+ + 4-methyl-trans-pent-2-enoyl-ACP -> NAD + 4-methyl-pentanoyl-ACP | cytosol | 1.3.1.0 | PK_S18_assembly.RAST.CDS.4712 or PK_S18_assembly.RAST.CDS.4712_mRNA | -
12-methyl-trans-tridec-2-enoyl-ACP:NAD+ oxidoreductase (A-specific) | NADH + H+ + 12-methyl-trans-tridec-2-enoyl-ACP -> NAD + 12-methyl-tridecanoyl-ACP | cytosol | 1.3.1.0 | PK_S18_assembly.RAST.CDS.4712 or PK_S18_assembly.RAST.CDS.4712_mRNA | -
FACOAL170(ISO) | ATP + CoA + fa11 -> PPi + AMP + fa11coa | cytosol | 6.2.1.3 | PK_S18_assembly.RAST.CDS.1508 or PK_S18_assembly.RAST.CDS.1508_mRNA or PK_S18_assembly.RAST.CDS.3252 or PK_S18_assembly.RAST.CDS.3252_mRNA or PK_S18_assembly.RAST.CDS.3253 or PK_S18_assembly.RAST.CDS.3253_mRNA | -
Lysophospholipase L1 (2-acylglycerophosphoethanolamine, n-C18:0) (periplasm) | H2O + H+ + L-2-Lysophosphatidylethanolamine -> Glycerophosphoethanolamine + ocdca | cytosol | 3.1.1.5 | PK_S18_assembly.RAST.CDS.2213 or PK_S18_assembly.RAST.CDS.2213_mRNA or PK_S18_assembly.RAST.CDS.3251 or PK_S18_assembly.RAST.CDS.3827 or PK_S18_assembly.RAST.CDS.3827_mRNA | -
stearoyl-lipoteichoic acid synthesis (n=24), linked, N-acetylglucosamine substituted | 24 UDP-N-acetylglucosamine + Stearoyllipoteichoic acid (n=24), linked, unsubstituted <-> 24 UDP + Stearoyllipoteichoic acid (n=24), linked, N-acetyl-D-glucosamine | cytosol | 2.7.8.- | PK_S18_assembly.RAST.CDS.3448 or PK_S18_assembly.RAST.CDS.3448_mRNA | -
FACOAL150(ISO) | ATP + CoA + fa3 -> PPi + AMP + fa3coa | cytosol | 6.2.1.3 | PK_S18_assembly.RAST.CDS.1508 or PK_S18_assembly.RAST.CDS.1508_mRNA or PK_S18_assembly.RAST.CDS.3252 or PK_S18_assembly.RAST.CDS.3252_mRNA or PK_S18_assembly.RAST.CDS.3253 or PK_S18_assembly.RAST.CDS.3253_mRNA | -
3-Hydroxy-2-methylpropanoate:NAD+ oxidoreductase | NAD + 3-Hydroxyisobutyrate <-> NADH + H+ + 3-Oxo-2-methylpropanoate | cytosol | 1.1.1.31 | PK_S18_assembly.RAST.CDS.2236 or PK_S18_assembly.RAST.CDS.2236_mRNA | -
2-Methyl-3-oxopropanoate:NAD+ oxidoreductase (CoA-propanoylating) | NAD + CoA + 3-Oxo-2-methylpropanoate <-> NADH + CO2 + Propionyl-CoA | cytosol | 1.2.1.27 | PK_S18_assembly.RAST.CDS.2235 or PK_S18_assembly.RAST.CDS.2235_mRNA | -
Dihydrolipoamide:NAD+ oxidoreductase | NAD + Dihydrolipoamide <-> NADH + H+ + Lipoamide | cytosol | 1.8.1.4 | PK_S18_assembly.RAST.CDS.1895 or PK_S18_assembly.RAST.CDS.1895_mRNA or PK_S18_assembly.RAST.CDS.4103 or PK_S18_assembly.RAST.CDS.4103_mRNA | -
isohexadecanoyl-lipoteichoic acid synthesis (n=24), linked, N-acetylglucosamine substituted | 24 UDP-N-acetylglucosamine + Isohexadecanoyllipoteichoic acid (n=24), linked, unsubstituted <-> 24 UDP + Isohexadecanoyllipoteichoic acid (n=24), linked, N-acetyl-D-glucosamine | cytosol | 2.7.8.- | PK_S18_assembly.RAST.CDS.3448 or PK_S18_assembly.RAST.CDS.3448_mRNA | -
Lysophospholipase L2 (2-acylglycerophosphotidate, n-C14:1) | H2O + 2-tetradec-7-enoyl-sn-glycerol 3-phosphate -> 2 H+ + Glycerol-3-phosphate + tetradecenoate | cytosol | 3.1.1.5 | PK_S18_assembly.RAST.CDS.2213 or PK_S18_assembly.RAST.CDS.2213_mRNA or PK_S18_assembly.RAST.CDS.3251 or PK_S18_assembly.RAST.CDS.3827 or PK_S18_assembly.RAST.CDS.3827_mRNA | -
murein D,D-endopeptidase (murein4px4px4p) (periplasm) | H2O + three disacharide linked murein units (tetrapeptide crosslinked tetrapeptide (A2pm->D-ala) & tetrapeptide corsslinked tetrapeptide (A2pm->D-ala)) (middle of chain) <-> three disacharide linked murein units (tetrapeptide crosslinked tetrapeptide (A2pm->D-ala), one uncrosslinked tetrapaptide) (middle of chain) | cytosol | - | PK_S18_assembly.RAST.CDS.1236 or PK_S18_assembly.RAST.CDS.1236_mRNA or PK_S18_assembly.RAST.CDS.4251 or PK_S18_assembly.RAST.CDS.4251_mRNA or PK_S18_assembly.RAST.CDS.5112 or PK_S18_assembly.RAST.CDS.5112_mRNA or PK_S18_assembly.RAST.CDS.526 or PK_S18_assembly.RAST.CDS.526_mRNA | -
murein D,D-endopeptidase (murein5px4p) (periplasm) | H2O + two disacharide linked murein units, pentapeptide crosslinked tetrapeptide (A2pm->D-ala) (middle of chain) <-> two linked disacharide pentapeptide and tetrapeptide murein units (uncrosslinked, middle of chain) | cytosol | - | PK_S18_assembly.RAST.CDS.4231 or PK_S18_assembly.RAST.CDS.4231_mRNA | -
diacylglycerol kinase (n-C12:0) | ATP + 1,2-Diacyl-sn-glycerol didodecanoyl -> ADP + 1,2-didodecanoyl-sn-glycerol 3-phosphate | cytosol | 2.7.1.107 | PK_S18_assembly.RAST.CDS.2554 or PK_S18_assembly.RAST.CDS.2554_mRNA | -
CDP-diacylglycerol synthetase (n-C12:0) | CTP + 1,2-didodecanoyl-sn-glycerol 3-phosphate -> PPi + H+ + CDP-1,2-didodecanoylglycerol | cytosol | 2.7.7.41 | PK_S18_assembly.RAST.CDS.2514 or PK_S18_assembly.RAST.CDS.2514_mRNA or PK_S18_assembly.RAST.CDS.3594 or PK_S18_assembly.RAST.CDS.3594_mRNA | -
FMNH2-dependent monooxygenase | O2 + FMNH2 + Isethionate -> H2O + FMN + H+ + Sulfite + Glycolaldehyde | cytosol | 1.14.14.5 | PK_S18_assembly.RAST.CDS.4569 or PK_S18_assembly.RAST.CDS.4569_mRNA | -
6-methyl-3-oxo-heptanoyl-ACP:NADP+ oxidoreductase | NADPH + H+ + 6-methyl-3-oxo-heptanoyl-ACP <-> NADP + 6-methyl-3-hydroxy-heptanoyl-ACP | cytosol | 1.1.1.0 | PK_S18_assembly.RAST.CDS.1329 or PK_S18_assembly.RAST.CDS.1329_mRNA | -
Gp4G hydrolase | H2O + GppppG <-> 2 GDP | cytosol | - | PK_S18_assembly.RAST.CDS.940 or PK_S18_assembly.RAST.CDS.940_mRNA | -
8-methyl-trans-non-2-enoyl-ACP:NAD+ oxidoreductase (A-specific) | NADH + H+ + 8-methyl-trans-non-2-enoyl-ACP -> NAD + 8-methyl-nonanoyl-ACP | cytosol | 1.3.1.0 | PK_S18_assembly.RAST.CDS.4712 or PK_S18_assembly.RAST.CDS.4712_mRNA | -
Undecaprenyl-diphospho-N-acetylmuramoyl-(N-acetylglucosamine)- | ATP + NH3 + Undecaprenyl-diphospho-N-acetylmuramoyl--N-acetylglucosamine-L-ala-D-glu-meso-2-6-diaminopimeloyl-D-ala-D-ala -> ADP + Phosphate + H+ + Undecaprenyl-diphospho-N-acetylmuramoyl-(N-acetylglucosamine)-L-alanyl-D-glutaminyl-meso-2,6-diaminopimeloyl-D-alanyl-D-alanine | cytosol | 6.3.1.2 | PK_S18_assembly.RAST.CDS.700 or PK_S18_assembly.RAST.CDS.700_mRNA | -
mRNA synthesis | 0.524496 ATP + 0.644609 GTP + 0.400378 CTP + 0.432409 UTP -> mRNA + 2.00189 PPi | cytosol | - | (PK_S18_assembly.RAST.CDS.928 or PK_S18_assembly.RAST.CDS.928_mRNA) and (PK_S18_assembly.RAST.CDS.1857 or PK_S18_assembly.RAST.CDS.1857_mRNA) and (PK_S18_assembly.RAST.CDS.5010 or PK_S18_assembly.RAST.CDS.5010_mRNA) and (PK_S18_assembly.RAST.CDS.4978 or PK_S18_assembly.RAST.CDS.4978_mRNA or PK_S18_assembly.RAST.CDS.4979 or PK_S18_assembly.RAST.CDS.4979_mRNA) and (PK_S18_assembly.RAST.CDS.5278 or PK_S18_assembly.RAST.CDS.5278_mRNA) and (PK_S18_assembly.RAST.CDS.476 or PK_S18_assembly.RAST.CDS.476_mRNA) and PK_S18_assembly.RAST.CDS.2906 | -
Maltodextrin phosphorylase (maltohexaose) | Phosphate + Maltohexaose <-> Glucose-1-phosphate + Maltopentaose | cytosol | - | PK_S18_assembly.RAST.CDS.41 or PK_S18_assembly.RAST.CDS.41_mRNA | -
Maltodextrin phosphorylase (maltopentaose) | Phosphate + Maltopentaose <-> Glucose-1-phosphate + Maltotetraose | cytosol | - | PK_S18_assembly.RAST.CDS.41 or PK_S18_assembly.RAST.CDS.41_mRNA | -
1 4 alpha glucan branching enzyme | Phosphate + Glycogen <-> Glucose-1-phosphate + glycogen(n-1) | cytosol | - | PK_S18_assembly.RAST.CDS.41 or PK_S18_assembly.RAST.CDS.41_mRNA | -
glycogen synthase (ADPGlc) | ADPglucose + glycogen(n-1) <-> ADP + Glycogen | cytosol | 2.4.1.21 | PK_S18_assembly.RAST.CDS.3551 or PK_S18_assembly.RAST.CDS.3551_mRNA | -
3-hydroxyacyl-[acyl-carrier-protein] dehydratase (n-C14:1) | (R)-3-hydroxy-cis-myristol-7-eoyl-[acyl-carrier protein] <-> H2O + trans-3-cis-7-myristoleoyl-[acyl-carrier protein] | cytosol | 4.2.1.61 | PK_S18_assembly.RAST.CDS.4113 or (PK_S18_assembly.RAST.CDS.2520 or PK_S18_assembly.RAST.CDS.2520_mRNA) | -
8-methyl-3-oxo-decanoyl-ACP:NADP+ oxidoreductase | NADPH + H+ + 8-methyl-3-oxo-decanoyl-ACP <-> NADP + 8-methyl-3-hydroxy-decanoyl-ACP | cytosol | 1.1.1.0 | PK_S18_assembly.RAST.CDS.1329 or PK_S18_assembly.RAST.CDS.1329_mRNA | -
8-methyl-3-hydroxy-decanoyl-ACP hydro-lyase | 8-methyl-3-hydroxy-decanoyl-ACP <-> H2O + 8-methyl-trans-dec-2-enoyl-ACP | cytosol | 4.2.1.0 | PK_S18_assembly.RAST.CDS.4113 | -
8-methyl-trans-dec-2-enoyl-ACP:NAD+ oxidoreductase (A-specific) | NADH + H+ + 8-methyl-trans-dec-2-enoyl-ACP -> NAD + 8-methyl-decanoyl-ACP | cytosol | 1.3.1.0 | PK_S18_assembly.RAST.CDS.4712 or PK_S18_assembly.RAST.CDS.4712_mRNA | -
Acetamide amidohydrolase | H2O + Acetamide -> NH3 + Acetate | cytosol | 3.5.1.4 | PK_S18_assembly.RAST.CDS.2396 or PK_S18_assembly.RAST.CDS.2396_mRNA or PK_S18_assembly.RAST.CDS.5301 or PK_S18_assembly.RAST.CDS.5301_mRNA or PK_S18_assembly.RAST.CDS.915 | -
4-methyl-3-oxo-hexanoyl-ACP:NADP+ oxidoreductase | NADPH + H+ + 4-methyl-3-oxo-hexanoyl-ACP <-> NADP + 4-methyl-3-hydroxy-hexanoyl-ACP | cytosol | 1.1.1.0 | PK_S18_assembly.RAST.CDS.1329 or PK_S18_assembly.RAST.CDS.1329_mRNA | -
4-methyl-3-hydroxy-hexanoyl-ACP hydro-lyase | 4-methyl-3-hydroxy-hexanoyl-ACP <-> H2O + 4-methyl-trans-hex-2-enoyl-ACP | cytosol | 4.2.1.0 | PK_S18_assembly.RAST.CDS.4113 or (PK_S18_assembly.RAST.CDS.2520 or PK_S18_assembly.RAST.CDS.2520_mRNA) | -
4-methyl-trans-hex-2-enoyl-ACP:NAD+ oxidoreductase (A-specific) | NADH + H+ + 4-methyl-trans-hex-2-enoyl-ACP -> NAD + 4-methyl-hexanoyl-ACP | cytosol | 1.3.1.0 | PK_S18_assembly.RAST.CDS.4712 or PK_S18_assembly.RAST.CDS.4712_mRNA | -
myristoyl-lipoteichoic acid synthesis (n=24), linked, N-acetylglucosamine substituted | 24 UDP-N-acetylglucosamine + Myristoyllipoteichoic acid (n=24), linked, unsubstituted <-> 24 UDP + Myristoyllipoteichoic acid (n=24), linked, N-acetyl-D-glucosamine | cytosol | 2.7.8.- | PK_S18_assembly.RAST.CDS.3448 or PK_S18_assembly.RAST.CDS.3448_mRNA | -
protein dithiol NADP plus oxidoreductase | NADP + Protein dithiol <-> NADPH + H+ + Protein disulfide | cytosol | 1.8.1.8 | PK_S18_assembly.RAST.CDS.313 or PK_S18_assembly.RAST.CDS.313_mRNA or PK_S18_assembly.RAST.CDS.3457 or PK_S18_assembly.RAST.CDS.3457_mRNA | -
4-amino-2-methyl-5-phosphomethylpyrimidine synthetase | H2O + NAD + AIR <-> NADH + 2 Formate + 4 H+ + 4-Amino-5-phosphomethyl-2-methylpyrimidine | cytosol | - | PK_S18_assembly.RAST.CDS.191 or PK_S18_assembly.RAST.CDS.191_mRNA | -
isotetradecanoyl-Diacylglycerol kinase | ATP + 1,2-Diisotetradecanoyl-sn-glycerol <-> ADP + 1,2-diisotetradecanoyl-sn-glycerol 3-phosphate | cytosol | 2.7.1.107 | PK_S18_assembly.RAST.CDS.2554 or PK_S18_assembly.RAST.CDS.2554_mRNA | -
isotetradecanoyl-phosphatidate cytidylyltransferase | CTP + 1,2-diisotetradecanoyl-sn-glycerol 3-phosphate -> PPi + H+ + CDP-1,2-diisotetradecanoylglycerol | cytosol | 2.7.7.41 | PK_S18_assembly.RAST.CDS.2514 or PK_S18_assembly.RAST.CDS.2514_mRNA or PK_S18_assembly.RAST.CDS.3594 or PK_S18_assembly.RAST.CDS.3594_mRNA | -
10-methyl-3-oxo-dodecanoyl-ACP:NADP+ oxidoreductase | NADPH + H+ + 10-methyl-3-oxo-dodecanoyl-ACP <-> NADP + 10-methyl-3-hydroxy-dodecanoyl-ACP | cytosol | 1.1.1.0 | PK_S18_assembly.RAST.CDS.1329 or PK_S18_assembly.RAST.CDS.1329_mRNA | -
10-methyl-3-hydroxy-dodecanoyl-ACP hydro-lyase | 10-methyl-3-hydroxy-dodecanoyl-ACP <-> H2O + 10-methyl-trans-dodec-2-enoyl-ACP | cytosol | 4.2.1.0 | PK_S18_assembly.RAST.CDS.4113 or (PK_S18_assembly.RAST.CDS.2520 or PK_S18_assembly.RAST.CDS.2520_mRNA) | -
10-methyl-trans-dodec-2-enoyl-ACP:NAD+ oxidoreductase (A-specific) | NADH + H+ + 10-methyl-trans-dodec-2-enoyl-ACP -> NAD + 10-methyl-dodecanoyl-ACP | cytosol | 1.3.1.0 | PK_S18_assembly.RAST.CDS.4712 or PK_S18_assembly.RAST.CDS.4712_mRNA | -
12-methyl-3-oxo-tridecanoyl-ACP:NADP+ oxidoreductase | NADPH + H+ + 12-methyl-3-oxo-tridecanoyl-ACP <-> NADP + 12-methyl-3-hydroxy-tridecanoyl-ACP | cytosol | 1.1.1.0 | PK_S18_assembly.RAST.CDS.1329 or PK_S18_assembly.RAST.CDS.1329_mRNA | -
isotetradecanoyl-lipoteichoic acid synthesis (n=24), linked, N-acetylglucosamine substituted | 24 UDP-N-acetylglucosamine + Isotetradecanoyllipoteichoic acid (n=24), linked, unsubstituted <-> 24 UDP + Isotetradecanoyllipoteichoic acid (n=24), linked, N-acetyl-D-glucosamine | cytosol | 2.7.8.- | PK_S18_assembly.RAST.CDS.3448 or PK_S18_assembly.RAST.CDS.3448_mRNA | -
polyphosphate kinase | ATP + PPi + H+ <-> ADP + Triphosphate | cytosol | 2.7.4.1 | PK_S18_assembly.RAST.CDS.2060 or PK_S18_assembly.RAST.CDS.2060_mRNA | -
Triphosphate phosphohydrolase | H2O + Triphosphate -> Phosphate + PPi + 2 H+ | cytosol | 3.6.1.1, 3.6.1.25 | PK_S18_assembly.RAST.CDS.2103 or PK_S18_assembly.RAST.CDS.2103_mRNA | -
adenylate kinase (Inorganic triphosphate) | AMP + Triphosphate <-> ADP + PPi | cytosol | - | PK_S18_assembly.RAST.CDS.2480 or PK_S18_assembly.RAST.CDS.2480_mRNA | -
rxn42230_c0 | 2 ATP + Reduced-Flavoproteins + 2 Cbi(II) <-> 3 H+ + 2 Triphosphate + 2 Adenosyl cobinamide + Oxidized-Flavoproteins | cytosol | 2.5.1.17 | PK_S18_assembly.RAST.CDS.3396 or (PK_S18_assembly.RAST.CDS.4841 or PK_S18_assembly.RAST.CDS.4841_mRNA) | -
Nucleoside triphosphate pyrophosphorylase (dttp) | H2O + TTP -> PPi + 2 H+ + dTMP | cytosol | 3.6.1.- | PK_S18_assembly.RAST.CDS.3378 or PK_S18_assembly.RAST.CDS.3378_mRNA | -
diacylglycerol kinase (n-C14:0) | ATP + 1,2-Diacyl-sn-glycerol ditetradecanoyl -> ADP + 1,2-ditetradecanoyl-sn-glycerol 3-phosphate | cytosol | 2.7.1.107 | PK_S18_assembly.RAST.CDS.2554 or PK_S18_assembly.RAST.CDS.2554_mRNA | -
4-(phosphonooxy)threonine:NAD oxidoreductase | NAD + 4-(Phosphonooxy)-threonine -> NADH + CO2 + 3-Amino-2-oxopropyl phosphate | cytosol | 1.1.1.262 | PK_S18_assembly.RAST.CDS.542 or PK_S18_assembly.RAST.CDS.542_mRNA or PK_S18_assembly.RAST.CDS.923 or PK_S18_assembly.RAST.CDS.923_mRNA or PK_S18_assembly.RAST.CDS.943 or PK_S18_assembly.RAST.CDS.943_mRNA | -
diacylglycerol kinase (n-C16:1) | ATP + 1,2-Diacyl-sn-glycerol dihexadec-9-enoyl -> ADP + 1,2-dihexadec-9-enoyl-sn-glycerol 3-phosphate | cytosol | 2.7.1.107 | PK_S18_assembly.RAST.CDS.2554 or PK_S18_assembly.RAST.CDS.2554_mRNA | -
CDP-diacylglycerol synthetase (n-C16:1) | CTP + 1,2-dihexadec-9-enoyl-sn-glycerol 3-phosphate -> PPi + H+ + CDP-1,2-dihexadec-9-enoylglycerol | cytosol | 2.7.7.41 | PK_S18_assembly.RAST.CDS.2514 or PK_S18_assembly.RAST.CDS.2514_mRNA or PK_S18_assembly.RAST.CDS.3594 or PK_S18_assembly.RAST.CDS.3594_mRNA | -
4 amino 4 deoxy alpha L arabinopyranosyl ditrans octacis undecaprenyl phosphate lipid IVA 4 amino 4 deoxy beta L arabinopyranosyltransferase | Lipid IV(A) + Undecaprenyl phosphate alpha-L-Ara4N <-> (2Z,6Z,10Z,14Z,18Z,22Z,26Z,30Z,34E,38E)-3,7,11,15,19,23,27,31,35,39,43-undecamethyltetratetraconta-2,6,10,14,18,22,26,30,34,38,42-undecaen-1-yl phosphate + Lipid IIA | cytosol | 2.4.2.43 | PK_S18_assembly.RAST.CDS.1527 | -
trans,trans,cis-geranylgeranyl-diphosphate:isopentenyl-diphosphategeranylgeranylcistransferase | Isopentenyldiphosphate + trans,trans,cis-Geranylgeranyl diphosphate -> PPi + H+ + ditrans,dicis-Pentaprenyl diphosphate | cytosol | 2.5.1.-, 2.5.1.31 | PK_S18_assembly.RAST.CDS.2513 or PK_S18_assembly.RAST.CDS.2513_mRNA | -
ditrans,dicis-pentaprenyl-diphosphate:isopentenyl-diphosphatepentaprenylcistransferase | Isopentenyldiphosphate + ditrans,dicis-Pentaprenyl diphosphate -> PPi + H+ + ditrans,tricis-Hexaprenyl diphosphate | cytosol | 2.5.1.-, 2.5.1.31 | PK_S18_assembly.RAST.CDS.2513 or PK_S18_assembly.RAST.CDS.2513_mRNA | -
ditrans,tricis-hexaprenyl-diphosphate:isopentenyl-diphosphatehexaprenylcistransferase | Isopentenyldiphosphate + ditrans,tricis-Hexaprenyl diphosphate -> PPi + H+ + ditrans,tetracis-Heptaprenyl diphosphate | cytosol | 2.5.1.-, 2.5.1.31 | PK_S18_assembly.RAST.CDS.2513 or PK_S18_assembly.RAST.CDS.2513_mRNA | -
ditrans,tetracis-heptaprenyl-diphosphate:isopentenyl-diphosphateheptaprenylcistransferase | Isopentenyldiphosphate + ditrans,tetracis-Heptaprenyl diphosphate -> PPi + H+ + ditrans,pentacis-Octaprenyl diphosphate | cytosol | 2.5.1.-, 2.5.1.31 | PK_S18_assembly.RAST.CDS.2513 or PK_S18_assembly.RAST.CDS.2513_mRNA | -
ditrans,pentacis-octaprenyl-diphosphate:isopentenyl-diphosphateoctaprenylcistransferase | Isopentenyldiphosphate + ditrans,pentacis-Octaprenyl diphosphate -> PPi + H+ + ditrans,hexacis-Nonaprenyl diphosphate | cytosol | 2.5.1.-, 2.5.1.31 | PK_S18_assembly.RAST.CDS.2513 or PK_S18_assembly.RAST.CDS.2513_mRNA | -
ditrans,hexacis-nonaprenyl-diphosphate:isopentenyl-diphosphatenonaprenylcistransferase | Isopentenyldiphosphate + ditrans,hexacis-Nonaprenyl diphosphate -> PPi + H+ + all trans Decaprenyl diphosphate | cytosol | 2.5.1.-, 2.5.1.31 | PK_S18_assembly.RAST.CDS.2513 or PK_S18_assembly.RAST.CDS.2513_mRNA | -
di trans poly cis decaprenyl diphosphate isopentenyl diphosphate undecaprenylcistransferase | Isopentenyldiphosphate + all trans Decaprenyl diphosphate -> PPi + H+ + Bactoprenyl diphosphate | cytosol | 2.5.1.-, 2.5.1.31 | PK_S18_assembly.RAST.CDS.2513 or PK_S18_assembly.RAST.CDS.2513_mRNA | -
enterochelin synthase | 3 (2,3-Dihydroxybenzoyl)adenylate + 3 (L-Seryl)adenylate <-> 6 AMP + 9 H+ + Enterobactin | cytosol | - | PK_S18_assembly.RAST.CDS.3339 | -
Flavodoxin NADP plus reductase | NADP + H+ + Reduced-flavodoxins <-> NADPH + Oxidized-flavodoxins | cytosol | 1.18.1.2, 1.19.1.1 | (PK_S18_assembly.RAST.CDS.2556 or PK_S18_assembly.RAST.CDS.561) and (PK_S18_assembly.RAST.CDS.1369 or PK_S18_assembly.RAST.CDS.2642 or PK_S18_assembly.RAST.CDS.2642_mRNA or PK_S18_assembly.RAST.CDS.3679 or PK_S18_assembly.RAST.CDS.5636 or PK_S18_assembly.RAST.CDS.5636_mRNA) | -
rxn04132 | H2O + 5-Hydroxyisourate -> CO2 + H+ + (R)-Allantoin | cytosol | - | unknown gene | -
ATP aminohydrolase | H2O + ATP + H+ -> NH3 + ITP | cytosol | 3.5.4.18 | unknown gene | -
rxn04133 | H2O + 5-Hydroxyisourate -> CO2 + H+ + Allantoin | cytosol | - | unknown gene | -
enterobactin Fe(III) binding (spontaneous) | Enterobactin + fe3 <-> Fe-enterochlin | extracellular | - | unknown gene | -
O-Succinylbenzoyl-CoA 1,4-dihydroxy-2-naphthoate-lyase | Succinylbenzoyl-CoA -> CoA + 1-4-Dihydroxy-2-naphthoate | cytosol | 4.1.3.36 | unknown gene | -
2-octaprenyl-6-methoxyphenol hydroxylase (anaerobic) | 3 H2O + 2 ATP + NAD + 2-Octaprenyl-6-methoxyphenol -> NADH + 2 ADP + 2 Phosphate + 3 H+ + 2-Octaprenyl-6-methoxy-1,4-benzoquinol | cytosol | - | unknown gene | -
protoporphyrinogen oxidase (anaerobic) | 3 Fumarate + ProtoporphyrinogenIX -> 3 Succinate + Protoporphyrin | cytosol | 1.3.3.4 | unknown gene | -
trans-hexaprenyltranstransferase | all-trans-Hexaprenyl diphosphate + Isopentenyldiphosphate -> PPi + H+ + all-trans-Heptaprenyl diphosphate | cytosol | 2.5.1.-, 2.5.1.30 | PK_S18_assembly.RAST.CDS.5282 | -
rxn12008 | all-trans-Heptaprenyl diphosphate + Isopentenyldiphosphate -> PPi + H+ + Farnesylfarnesylgeraniol | cytosol | 2.5.1.- | PK_S18_assembly.RAST.CDS.5282 | -
2-Octaprenyl-3-methyl-6-methoxy-1,4-benzoquinol hydroxylase | 0.5 O2 + 2-Octaprenyl3-methyl-6-methoxy- 1,4-benzoquinol -> 2-Octaprenyl-3-methyl-5-hydroxy-6-methoxy-1,4-benzoquinol | cytosol | - | unknown gene | -
biotin-carboxyl-carrier-protein:carbon-dioxide ligase (ADP-forming) | ATP + H2CO3 + Holo-[carboxylase] -> ADP + Phosphate + H+ + Carboxybiotin-carboxyl-carrier protein | cytosol | 6.3.4.14 | (PK_S18_assembly.RAST.CDS.310 or PK_S18_assembly.RAST.CDS.310_mRNA) and PK_S18_assembly.RAST.CDS.4970 and (PK_S18_assembly.RAST.CDS.311 or PK_S18_assembly.RAST.CDS.311_mRNA) | -
Acetyl-CoA:carbon-dioxide ligase (ADP-forming) | Acetyl-CoA + Carboxybiotin-carboxyl-carrier protein -> Malonyl-CoA + Holo-[carboxylase] | cytosol | 6.4.1.2 | (PK_S18_assembly.RAST.CDS.6114 or PK_S18_assembly.RAST.CDS.6114_mRNA) and (PK_S18_assembly.RAST.CDS.2525 or PK_S18_assembly.RAST.CDS.2525_mRNA) | -
alpha ketoglutarate decarboxylase | 2-Oxoglutarate + TPP + H+ -> Succinatesemialdehyde-thiamindiphosphateanion + CO2 | cytosol | 4.1.1.71 | unknown gene | -
2-succinyl-6-hydroxy-2,4-cyclohexadiene 1-carboxylate synthase | Isochorismate + Succinatesemialdehyde-thiamindiphosphateanion -> SHCHC + Pyruvate + TPP | cytosol | - | unknown gene | -